Cardiolipin Biosynthesis CL(12:0/14:0/16:1(9Z)/26:0) (PW006245)

Organism: Saccharomyces cerevisiae S288C
Source: YMDB

Reactions of these enzymes among the pathway's metabolites
1. PA(12:0/14:0) + Hydrogen Ion + Cytidine triphosphate => Pyrophosphate + CDP-DG(12:0/14:0); enzyme: Phosphatidate cytidylyltransferase (CDS1), Phosphatidate cytidylyltransferase, mitochondrial (TAM41)
2. CDP-DG(12:0/14:0) + Glycerol 3-phosphate => PGP(16:0/16:0) + Hydrogen Ion + Cytidine monophosphate; enzyme: CDP-diacylglycerol--glycerol-3-phosphate 3-phosphatidyltransferase (PGS1)
3. PGP(16:0/16:0) + water => phosphate + PG(16:0/16:0); enzyme: Phosphatidylglycerophosphatase GEP4, mitochondrial (GEP4)
4. PG(16:0/16:0) + CDP-DG(16:1(9Z)/26:0) => Cytidine monophosphate + Hydrogen Ion + CL(12:0/14:0/16:1(9Z)/26:0); enzyme: Cardiolipin synthase (CRD1)
5. CL(12:0/14:0/16:1(9Z)/26:0) => 1-MLCL(0:0/12:0/14:0/16:1(9Z)); enzyme: Cld1p (N1P9W4)
6. 2-MLCL(12:0/14:0/16:1(9Z)/0:0) => CL(12:0/14:0/16:1(9Z)/26:0); enzyme: Taz1p (N1NWI7)

Proteins
Probable 1-acyl-sn-glycerol-3-phosphate acyltransferase (SLC1, YDL052C, P33333); Glycerol-3-phosphate O-acyltransferase 1 (GPT1, YBL011W, P32784); Glycerol-3-phosphate O-acyltransferase 2 (GPT2, YKR067W, P36148); Lysophospholipid acyltransferase (ALE1, YOR175C, Q08548); CDP-diacylglycerol--glycerol-3-phosphate 3-phosphatidyltransferase (PGS1, YCL004W, P25578); Phosphatidate cytidylyltransferase (CDS1, YBR029C, P38221); Cardiolipin synthase (CRD1, YDL142C, Q07560); Lipase 5 (TGL5, YOR081C, Q12043); Lipase 4 (TGL4, YKR089C, P36165); Phosphatidylglycerophosphatase GEP4, mitochondrial (GEP4, YHR100C, P38812); Taz1p (N1NWI7); Cld1p (N1P9W4); Mitochondrial distribution and morphology protein 35 (MDM35, YKL053C-A, O60200); Mitochondrial distribution and morphology protein 10 (MDM10, YAL010C, P18409); Maintenance of mitochondrial morphology protein 1 (MMM1, YLL006W, P41800); Mitochondrial distribution and morphology protein 34 (MDM34, YGL219C, P53083); Phosphatidate cytidylyltransferase, mitochondrial (TAM41, YGR046W, P53230); Protein UPS1, mitochondrial (UPS1, YLR193C, Q05776); Lysophosphatidic acid:oleoyl-CoA acyltransferase 1 (LOA1, YPR139C, Q06508); Mitochondrial distribution and morphology protein 12 (MDM12, YOL009C, Q92328)

Metabolites
Coenzyme A; Glycerol 3-phosphate; Pyrophosphate; LPA(16:0/0:0); Cytidine triphosphate; Palmityl-CoA; Dihydroxyacetone phosphate; Cytidine monophosphate; NADPH; NADP; hexadec-2-enoyl-CoA; palmitoyl-CoA; hydron; water; phosphate; PA(16:0/16:1(9Z)); CL(12:0/14:0/16:1(9Z)/26:0); 1-MLCL(0:0/12:0/14:0/16:1(9Z)); 2-MLCL(12:0/14:0/16:1(9Z)/0:0); CDP-DG(12:0/14:0); CDP-DG(16:1(9Z)/26:0); PA(12:0/14:0); PGP(16:0/16:0); PG(16:0/16:0); Glycerone phosphate